SRR9220210.asm1 (Gibbons-Lab/2021_microbiome_course_data): Thiamine metabolism
Organism: an organism or community that the file does not name
3 reactions and 2 genes.
The model file names no subsystems; reactions are grouped by the subsystem or pathway that their identifiers have in BiGG, VMH, KEGG or MetaCyc, so a group may be only a fragment of its pathway.

reaction | equation | compartment | EC | gene rule | PMID
THMP: Thiamin phosphatase | H2O + Thiamin monophosphate => Phosphate + Thiamin | cytosol | 3.1.3.2 | k141_97_47 | -
TMDPK: Thiamine diphosphokinase | ATP + Thiamin => AMP + H+ + Thiamine diphosphate | cytosol | 2.7.6.2 | k141_86_39 | -
TMN: Thiaminase | H2O + Thiamin => 4-Amino-5-hydroxymethyl-2-methylpyrimidine + 4-Methyl-5-(2-hydroxyethyl)-thiazole + H+ | cytosol | 3.5.99.2 | - | -

Genes: k141_97_47, k141_86_39